A KEGG organism pathway
Organism: Vibrio ziniensis (Prokaryotes > Bacteria > other Gammaproteobacteria > Vibrio)
Projected from a reference pathway through KEGG orthologs, so not all of it need apply to this organism.
Only part of this genome's gene assignments is listed here.

## Reaction sequence 1 (genes listed for only part of it)
1) Pyruvate => (S)-2-Acetolactate. (S)-2-Acetolactate + CO2 <=> 2 Pyruvate (R00226, EC 2.2.1.6). Catalysed by acetolactate synthase I/II/III large subunit: G5S32_00105, G5S32_02090; acetolactate synthase I/III small subunit: ilvN (G5S32_02095); acetolactate synthase II small subunit: ilvM (G5S32_00100).
2) (S)-2-Acetolactate <=> 3-Hydroxy-3-methyl-2-oxobutanoic acid (R05071, EC 1.1.1.86). Catalysed by ketol-acid reductoisomerase: ilvC (G5S32_00285).
3) 3-Hydroxy-3-methyl-2-oxobutanoic acid => (R)-2,3-Dihydroxy-3-methylbutanoate. (R)-2,3-Dihydroxy-3-methylbutanoate + NADP+ <=> 3-Hydroxy-3-methyl-2-oxobutanoic acid + NADPH + H+ (R04440, EC 1.1.1.86). Catalysed by ketol-acid reductoisomerase: ilvC.
Alternative to steps 2-3: (S)-2-Acetolactate => (R)-2,3-Dihydroxy-3-methylbutanoate. (R)-2,3-Dihydroxy-3-methylbutanoate + NADP+ <=> (S)-2-Acetolactate + NADPH + H+ (R04439, EC 1.1.1.86). Catalysed by ketol-acid reductoisomerase: ilvC.
4) (R)-2,3-Dihydroxy-3-methylbutanoate => 3-Methyl-2-oxobutanoic acid. (R)-2,3-Dihydroxy-3-methylbutanoate <=> 3-Methyl-2-oxobutanoic acid + H2O (R04441, EC 4.2.1.9). Catalysed by dihydroxy-acid dehydratase: ilvD (G5S32_00095).
5) 3-Methyl-2-oxobutanoic acid <=> L-Valine. Reaction R01214.
6) New starting compound: 2-Oxobutanoate => (S)-2-Aceto-2-hydroxybutanoate. Pyruvate + 2-Oxobutanoate <=> (S)-2-Aceto-2-hydroxybutanoate + CO2 (R08648, EC 2.2.1.6). Catalysed by acetolactate synthase I/II/III large subunit: G5S32_00105, G5S32_02090; acetolactate synthase I/III small subunit: ilvN; acetolactate synthase II small subunit: ilvM.
7) (S)-2-Aceto-2-hydroxybutanoate <=> (R)-3-Hydroxy-3-methyl-2-oxopentanoate (R05069, EC 1.1.1.86). Catalysed by ketol-acid reductoisomerase: ilvC.
8) (R)-3-Hydroxy-3-methyl-2-oxopentanoate => (R)-2,3-Dihydroxy-3-methylpentanoate. (R)-2,3-Dihydroxy-3-methylpentanoate + NADP+ <=> (R)-3-Hydroxy-3-methyl-2-oxopentanoate + NADPH + H+ (R05068, EC 1.1.1.86). Catalysed by ketol-acid reductoisomerase: ilvC.
9) (R)-2,3-Dihydroxy-3-methylpentanoate => (S)-3-Methyl-2-oxopentanoic acid. (R)-2,3-Dihydroxy-3-methylpentanoate <=> (S)-3-Methyl-2-oxopentanoic acid + H2O (R05070, EC 4.2.1.9). Catalysed by dihydroxy-acid dehydratase: ilvD.
10) (S)-3-Methyl-2-oxopentanoic acid <=> L-Isoleucine. Reaction R02199.

## Reaction sequence 2
1) Oxaloacetate + Acetyl-CoA => Citrate. Citrate + CoA <=> Acetyl-CoA + H2O + Oxaloacetate (R00351, EC 2.3.3.5). Catalysed by 2-methylcitrate synthase: prpC (G5S32_07525).
2) Citrate => Isocitrate. Citrate <=> cis-Aconitate + H2O (R01325, EC 4.2.1.3). Catalysed by aconitate hydratase 2 / 2-methylisocitrate dehydratase: acnB (G5S32_02505). Then: Isocitrate <=> cis-Aconitate + H2O (R01900, EC 4.2.1.3). Catalysed by aconitate hydratase 2 / 2-methylisocitrate dehydratase: acnB. Alternatively: Citrate <=> Isocitrate (R01324, EC 4.2.1.3). Catalysed by aconitate hydratase 2 / 2-methylisocitrate dehydratase: acnB.
3) Isocitrate => 2-Oxoglutarate. Isocitrate + NADP+ <=> Oxalosuccinate + NADPH + H+ (R01899, EC 1.1.1.42). Catalysed by isocitrate dehydrogenase: G5S32_08955. Then: Oxalosuccinate <=> 2-Oxoglutarate + CO2 (R00268, EC 1.1.1.42). Catalysed by isocitrate dehydrogenase: G5S32_08955. Alternatively: Isocitrate + NADP+ <=> 2-Oxoglutarate + CO2 + NADPH + H+ (R00267, EC 1.1.1.42). Catalysed by isocitrate dehydrogenase: G5S32_08955.

## Reaction sequence 3
1) L-Glutamate => N-Acetyl-L-glutamate. Acetyl-CoA + L-Glutamate <=> CoA + N-Acetyl-L-glutamate (R00259, EC 2.3.1.1). Catalysed by argininosuccinate lyase / amino-acid N-acetyltransferase: argH (G5S32_01155); amino-acid N-acetyltransferase: argA (G5S32_11530).
2) N-Acetyl-L-glutamate => N-Acetyl-L-glutamate 5-phosphate. ATP + N-Acetyl-L-glutamate <=> ADP + N-Acetyl-L-glutamate 5-phosphate (R02649, EC 2.7.2.8). Catalysed by acetylglutamate kinase: argB (G5S32_01145).
3) N-Acetyl-L-glutamate 5-phosphate => N-Acetyl-L-glutamate 5-semialdehyde. N-Acetyl-L-glutamate 5-semialdehyde + Orthophosphate + NADP+ <=> N-Acetyl-L-glutamate 5-phosphate + NADPH + H+ (R03443, EC 1.2.1.38). Catalysed by N-acetyl-gamma-glutamyl-phosphate reductase: argC (G5S32_01140).
4) N-Acetyl-L-glutamate 5-semialdehyde => N-Acetylornithine. N-Acetylornithine + 2-Oxoglutarate <=> N-Acetyl-L-glutamate 5-semialdehyde + L-Glutamate (R02283, EC 2.6.1.11). Catalysed by acetylornithine/N-succinyldiaminopimelate aminotransferase: G5S32_01250.
5) N-Acetylornithine => L-Ornithine. N-Acetylornithine + H2O <=> Acetate + L-Ornithine (R00669, EC 3.5.1.16). Catalysed by acetylornithine deacetylase: argE (G5S32_01135).

## Reaction sequence 4
1) 3-Methyl-2-oxobutanoic acid + Acetyl-CoA => alpha-Isopropylmalate. alpha-Isopropylmalate + CoA <=> Acetyl-CoA + 3-Methyl-2-oxobutanoic acid + H2O (R01213, EC 2.3.3.13). Catalysed by 2-isopropylmalate synthase: leuA (G5S32_02065).
2) alpha-Isopropylmalate => (2R,3S)-3-Isopropylmalate. alpha-Isopropylmalate <=> 2-Isopropylmaleate + H2O (R03968, EC 4.2.1.33). Catalysed by 3-isopropylmalate/(R)-2-methylmalate dehydratase large subunit: leuC (G5S32_02055); 3-isopropylmalate/(R)-2-methylmalate dehydratase small subunit: leuD (G5S32_02050). Then: (2R,3S)-3-Isopropylmalate <=> 2-Isopropylmaleate + H2O (R04001, EC 4.2.1.33). Catalysed by 3-isopropylmalate/(R)-2-methylmalate dehydratase large subunit: leuC; 3-isopropylmalate/(R)-2-methylmalate dehydratase small subunit: leuD.
3) (2R,3S)-3-Isopropylmalate => 4-Methyl-2-oxopentanoate. (2R,3S)-3-Isopropylmalate + NAD+ <=> (2S)-2-Isopropyl-3-oxosuccinate + NADH + H+ (R04426, EC 1.1.1.85). Catalysed by 3-isopropylmalate dehydrogenase: leuB (G5S32_02060). Then: 4-Methyl-2-oxopentanoate + CO2 <=> (2S)-2-Isopropyl-3-oxosuccinate (R01652). Non-enzymatic.

## Reaction sequence 5 (genes listed for only part of it)
1) Pyruvate => (R)-2-Methylmalate. Reaction R07399.
2) (R)-2-Methylmalate => 2-Methylmaleate. (R)-2-Methylmalate <=> 2-Methylmaleate + H2O (R03896, EC 4.2.1.35). Catalysed by 3-isopropylmalate/(R)-2-methylmalate dehydratase large subunit: leuC; 3-isopropylmalate/(R)-2-methylmalate dehydratase small subunit: leuD.
3) 2-Methylmaleate => D-erythro-3-Methylmalate. 2-Methylmaleate + H2O <=> D-erythro-3-Methylmalate (R03898, EC 4.2.1.35). Catalysed by 3-isopropylmalate/(R)-2-methylmalate dehydratase large subunit: leuC; 3-isopropylmalate/(R)-2-methylmalate dehydratase small subunit: leuD.
4) D-erythro-3-Methylmalate => 2-Oxobutanoate. 2-Oxobutanoate + CO2 + NADH + H+ <=> D-erythro-3-Methylmalate + NAD+ (R00994, EC 1.1.1.85). Catalysed by 3-isopropylmalate dehydrogenase: leuB.

## Further reactions
4-Phospho-L-aspartate => L-Aspartate 4-semialdehyde. L-Aspartate 4-semialdehyde + Orthophosphate + NADP+ <=> 4-Phospho-L-aspartate + NADPH + H+ (R02291, EC 1.2.1.11). Catalysed by aspartate-semialdehyde dehydrogenase: asd (G5S32_04375), G5S32_10495.
2-Oxoglutarate <=> L-Glutamate. L-Alanine + 2-Oxoglutarate <=> Pyruvate + L-Glutamate (R00258, EC 2.6.1.2). Catalysed by alanine-synthesizing transaminase: G5S32_09720.
2-Oxoglutarate => Succinyl-CoA. 2-Oxoglutarate + CoA + NAD+ <=> Succinyl-CoA + CO2 + NADH + H+ (R08549, EC 1.2.1.105). Catalysed by 2-oxoglutarate dehydrogenase E1 component: sucA (G5S32_10405); dihydrolipoyl dehydrogenase: lpdA (G5S32_02425); 2-oxoglutarate dehydrogenase E2 component (dihydrolipoamide succinyltransferase): odhB (G5S32_10400).
2-Oxoadipate => Glutaryl-CoA. 2-Oxoadipate + CoA + NAD+ <=> Glutaryl-CoA + CO2 + NADH + H+ (R01933, EC 1.2.1.-). Catalysed by dihydrolipoyl dehydrogenase: lpdA; 2-oxoglutarate dehydrogenase E2 component (dihydrolipoamide succinyltransferase): odhB.
Pyruvate => Acetyl-CoA. Pyruvate + CoA + NAD+ <=> Acetyl-CoA + CO2 + NADH + H+ (R00209, EC 1.2.1.104). Catalysed by pyruvate dehydrogenase E1 component: aceE (G5S32_02415); dihydrolipoyl dehydrogenase: lpdA; pyruvate dehydrogenase E2 component (dihydrolipoyllysine-residue acetyltransferase): aceF (G5S32_02420).
3-Methyl-2-oxobutanoic acid => 2-Methylpropanoyl-CoA. 3-Methyl-2-oxobutanoic acid + CoA + NAD+ <=> 2-Methylpropanoyl-CoA + CO2 + NADH + H+ (R01210, EC 1.2.1.25). Catalysed by dihydrolipoyl dehydrogenase: lpdA.
(S)-3-Methyl-2-oxopentanoic acid => (S)-2-Methylbutanoyl-CoA. (S)-3-Methyl-2-oxopentanoic acid + CoA + NAD+ <=> (S)-2-Methylbutanoyl-CoA + CO2 + NADH + H+ (R03171, EC 1.2.1.25). Catalysed by dihydrolipoyl dehydrogenase: lpdA.
alpha-Isopropylmalate => (2R,3S)-3-Isopropylmalate. (2R,3S)-3-Isopropylmalate <=> alpha-Isopropylmalate (R10170, EC 4.2.1.33). Catalysed by 3-isopropylmalate/(R)-2-methylmalate dehydratase large subunit: leuC; 3-isopropylmalate/(R)-2-methylmalate dehydratase small subunit: leuD.
(2R,3S)-3-Isopropylmalate => 4-Methyl-2-oxopentanoate. (2R,3S)-3-Isopropylmalate + NAD+ <=> 4-Methyl-2-oxopentanoate + CO2 + NADH + H+ (R10052, EC 1.1.1.85). Catalysed by 3-isopropylmalate dehydrogenase: leuB.
4-Methyl-2-oxopentanoate => 3-Methylbutanoyl-CoA. 4-Methyl-2-oxopentanoate + CoA + NAD+ <=> 3-Methylbutanoyl-CoA + CO2 + NADH + H+ (R01651, EC 1.2.1.25). Catalysed by dihydrolipoyl dehydrogenase: lpdA.
L-Alanine <=> Pyruvate. L-Alanine + Glyoxylate <=> Pyruvate + Glycine (R00369, EC 2.6.1.44). Catalysed by alanine-glyoxylate transaminase / serine-glyoxylate transaminase / serine-pyruvate transaminase: G5S32_13040.
2-(2'-Methylthio)ethylmalic acid <=> 3-(2'-Methylthio)ethylmalic acid (R08620, EC 4.2.1.170). Catalysed by 3-isopropylmalate/(R)-2-methylmalate dehydratase large subunit: leuC.
2-(3'-Methylthio)propylmalic acid <=> 3-(3'-Methylthio)propylmalic acid (R08624, EC 4.2.1.170). Catalysed by 3-isopropylmalate/(R)-2-methylmalate dehydratase large subunit: leuC.
2-(4'-Methylthio)butylmalic acid <=> 3-(4'-Methylthio)butylmalic acid (R08628, EC 4.2.1.170). Catalysed by 3-isopropylmalate/(R)-2-methylmalate dehydratase large subunit: leuC.
2-(5'-Methylthio)pentylmalic acid <=> 3-(5'-Methylthio)pentylmalic acid (R08634, EC 4.2.1.170). Catalysed by 3-isopropylmalate/(R)-2-methylmalate dehydratase large subunit: leuC.
2-(6'-Methylthio)hexylmalic acid <=> 3-(6'-Methylthio)hexylmalic acid (R08641, EC 4.2.1.170). Catalysed by 3-isopropylmalate/(R)-2-methylmalate dehydratase large subunit: leuC.
2-(7'-Methylthio)heptylmalic acid <=> 3-(7'-Methylthio)heptylmalic acid (R08645, EC 4.2.1.170). Catalysed by 3-isopropylmalate/(R)-2-methylmalate dehydratase large subunit: leuC.

The pathway described above: 2-Oxocarboxylic acid metabolism - Vibrio ziniensis
KEGG pathway vzi01210
Class: Pathway map

## Modules complete in this genome
Valine/isoleucine biosynthesis, pyruvate => valine / 2-oxobutanoate => isoleucine (M00019)
Ornithine biosynthesis, glutamate => ornithine (M00028)
Citrate cycle, first carbon oxidation, oxaloacetate => 2-oxoglutarate (M00010)
Citrate cycle, second carbon oxidation, 2-oxoglutarate => oxaloacetate (M00011)
Leucine biosynthesis, 2-oxoisovalerate => 2-oxoisocaproate (M00432)
Pyruvate oxidation, pyruvate => acetyl-CoA (M00307)
